A KEGG organism pathway
Organism: Porphyrobacter sp. YT40 (Prokaryotes > Bacteria > Alphaproteobacteria > Porphyrobacter) (part 7 of 7)
Projected from a reference pathway through KEGG orthologs, so not all of it need apply to this organism.

## Further reactions
* N1-[(S)-3-amino-3-carboxypropyl]agmatine <=> N1-(3-Aminopropyl)agmatine. N1-[(S)-3-amino-3-carboxypropyl]agmatine <=> N1-(3-Aminopropyl)agmatine + CO2 (R13284, EC 4.1.1.127). Catalysed by carboxyaminopropylagmatine decarboxylase: E2E27_13370.
* 3,4-Dihydroxymandelaldehyde <=> 3,4-Dihydroxyphenylethyleneglycol. 3,4-Dihydroxyphenylethyleneglycol + NAD+ <=> 3,4-Dihydroxymandelaldehyde + NADH + H+ (R04880, EC 1.1.1.1). Catalysed by S-(hydroxymethyl)glutathione dehydrogenase / alcohol dehydrogenase: E2E27_00425, E2E27_16655.
* N-Methylhydantoin <=> N-Carbamoylsarcosine. ATP + N-Methylhydantoin + 2 H2O <=> ADP + Orthophosphate + N-Carbamoylsarcosine (R03187, EC 3.5.2.14). Catalysed by N-methylhydantoinase A: E2E27_08235; N-methylhydantoinase B: E2E27_08230.
* L-Glutamate 5-semialdehyde <=> L-Glutamate. L-Glutamate 5-semialdehyde + NAD+ + H2O <=> L-Glutamate + NADH + H+ (R00245, EC 1.2.1.88). Catalysed by RHH-type transcriptional regulator, proline utilization regulon repressor / proline dehydrogenase / delta 1-pyrroline-5-carboxylate dehydrogenase: putA.
* 3'-Phosphoadenylyl sulfate <=> Adenylyl sulfate. 3'-Phosphoadenylyl sulfate + H2O <=> Adenylyl sulfate + Orthophosphate (R00508, EC 3.1.3.7). Catalysed by 3'(2'), 5'-bisphosphate nucleotidase: E2E27_01455, E2E27_05555.
* Parapyruvate <=> Pyruvate. Parapyruvate <=> 2 Pyruvate (R00008, EC 4.1.3.17). Catalysed by 4-hydroxy-4-methyl-2-oxoglutarate aldolase: ligK (E2E27_18095).
* D-Galactose <=> D-Galactono-1,4-lactone. D-Galactose + NAD+ <=> D-Galactono-1,4-lactone + NADH + H+ (R01094, EC 1.1.1.48). Catalysed by D-galactose 1-dehydrogenase: E2E27_08030.
* D-Galactose <=> D-Galactono-1,4-lactone. D-Galactose + NADP+ <=> D-Galactono-1,4-lactone + NADPH + H+ (R01097, EC 1.1.1.48). Catalysed by D-galactose 1-dehydrogenase: E2E27_08030.
* Arabinan <=> L-Arabinose. Arabinan + H2O <=> Arabinan + L-Arabinose (R01762, EC 3.2.1.55). Catalysed by alpha-L-arabinofuranosidase: E2E27_08040.
* Raffinose <=> Sucrose. Raffinose + H2O <=> D-Galactose + Sucrose (R01103, EC 3.2.1.22). Catalysed by alpha-galactosidase: E2E27_06070.
* Melibiose <=> D-Glucose. Melibiose + H2O <=> D-Galactose + D-Glucose (R01101, EC 3.2.1.22). Catalysed by alpha-galactosidase: E2E27_06070.
* D-Gal alpha 1->6D-Gal alpha 1->6D-Glucose <=> D-Galactose. D-Gal alpha 1->6D-Gal alpha 1->6D-Glucose + H2O <=> D-Galactose + Melibiose (R05549, EC 3.2.1.22). Catalysed by alpha-galactosidase: E2E27_06070.
* Raffinose <=> Stachyose. Stachyose + H2O <=> Raffinose + D-Galactose (R03634, EC 3.2.1.22). Catalysed by alpha-galactosidase: E2E27_06070.
* sn-Glycerol 3-phosphate <=> Glycerone phosphate. sn-Glycerol 3-phosphate + NAD+ <=> Glycerone phosphate + NADH + H+ (R00842, EC 1.1.1.94). Catalysed by glycerol-3-phosphate dehydrogenase (NAD(P)+): E2E27_08430.
* sn-Glycerol 3-phosphate <=> Glycerone phosphate. sn-Glycerol 3-phosphate + NADP+ <=> Glycerone phosphate + NADPH + H+ (R00844, EC 1.1.1.94). Catalysed by glycerol-3-phosphate dehydrogenase (NAD(P)+): E2E27_08430.
* sn-Glycerol 3-phosphate <=> Glycerol. ATP + Glycerol <=> ADP + sn-Glycerol 3-phosphate (R00847, EC 2.7.1.30). Catalysed by glycerol kinase: glpK (E2E27_17320).
* sn-Glycerol 3-phosphate <=> Glycerone phosphate. sn-Glycerol 3-phosphate + FAD <=> Glycerone phosphate + FADH2 (R00848, EC 1.1.5.3). Catalysed by glycerol-3-phosphate dehydrogenase: E2E27_16265.
* sn-Glycerol 3-phosphate <=> 1-Acyl-sn-glycerol 3-phosphate. Acyl phosphate + sn-Glycerol 3-phosphate <=> 1-Acyl-sn-glycerol 3-phosphate + Orthophosphate (R12241, EC 2.3.1.275). Catalysed by acyl phosphate:glycerol-3-phosphate acyltransferase: plsY (E2E27_13310).
* Phytic acid <=> D-myo-Inositol 1,2,4,5,6-pentakisphosphate. Phytic acid + H2O <=> D-myo-Inositol 1,2,4,5,6-pentakisphosphate + Orthophosphate (R03371, EC 3.1.3.8). Catalysed by 3-phytase: E2E27_17165.
* Lactosylceramide <=> Globotriaosylceramide. H2O + Globotriaosylceramide <=> D-Galactose + Lactosylceramide (R05961, EC 3.2.1.22). Catalysed by alpha-galactosidase: E2E27_06070.
* CDP-diacylglycerol <=> Phosphatidylglycerophosphate. CDP-diacylglycerol + sn-Glycerol 3-phosphate <=> CMP + Phosphatidylglycerophosphate (R01801, EC 2.7.8.5). Catalysed by CDP-diacylglycerol---glycerol-3-phosphate 3-phosphatidyltransferase: pgsA (E2E27_13595).
* Cardiolipin <=> Phosphatidylglycerol. 2 Phosphatidylglycerol <=> Cardiolipin + Glycerol (R07390, EC 2.7.8.-). Catalysed by cardiolipin synthase A/B: E2E27_00240.
* D-Glucose 6-phosphate <=> D-Glucose. ATP + D-Glucose <=> ADP + D-Glucose 6-phosphate (R00299, EC 2.7.1.2). Catalysed by glucokinase: E2E27_16135.
* D-Glucose 6-phosphate <=> D-Fructose 6-phosphate (R00771, EC 5.3.1.9). Catalysed by glucose-6-phosphate isomerase: E2E27_13250.
* Glutathione <=> Cys-Gly. Glutathione + H2O <=> Cys-Gly + L-Glutamate (R00494, EC 3.4.19.13). Catalysed by gamma-glutamyltranspeptidase / glutathione hydrolase: ggt (E2E27_03920).
* Cys-Gly <=> Glycine + L-Cysteine. Cys-Gly + H2O <=> L-Cysteine + Glycine (R00899, EC 3.4.11.1, 3.4.11.2). Catalysed by leucyl aminopeptidase: E2E27_08685, E2E27_15675; aminopeptidase N: pepN (E2E27_04265).
* Glutathione <=> (5-L-Glutamyl)-L-amino acid. Glutathione + L-Amino acid <=> Cys-Gly + (5-L-Glutamyl)-L-amino acid (R01262, EC 2.3.2.2). Catalysed by gamma-glutamyltranspeptidase / glutathione hydrolase: ggt.
* Glutathione <=> R-S-Glutathione. RX + Glutathione <=> Halide + R-S-Glutathione (R03522, EC 2.5.1.18). Catalysed by glutathione S-transferase: E2E27_00080, E2E27_00295, E2E27_00505, E2E27_03410, E2E27_04300, E2E27_08845, E2E27_09320, E2E27_10220, E2E27_14595.
* R-S-Glutathione <=> R-S-Cysteinylglycine. R-S-Glutathione + H2O <=> R-S-Cysteinylglycine + L-Glutamate (R03916, EC 2.3.2.2). Catalysed by gamma-glutamyltranspeptidase / glutathione hydrolase: ggt.
* R-S-Cysteinylglycine <=> S-Substituted L-cysteine. R-S-Cysteinylglycine + H2O <=> S-Substituted L-cysteine + Glycine (R04951, EC 3.4.11.1, 3.4.11.2). Catalysed by leucyl aminopeptidase: E2E27_08685, E2E27_15675; aminopeptidase N: pepN.
* Glutathione disulfide <=> Glutathione. 2 Glutathione + NADP+ <=> Glutathione disulfide + NADPH + H+ (R00115, EC 1.8.1.7). Catalysed by glutathione reductase (NADPH): E2E27_04850, gorA (E2E27_13235).
* Glutathione disulfide <=> Glutathione. Hydrogen peroxide + 2 Glutathione <=> Glutathione disulfide + 2 H2O (R00274, EC 1.11.1.9). Catalysed by glutathione peroxidase: E2E27_10595.
* Glutathione disulfide <=> Glutathione. 2 Glutathione + ROOH <=> Glutathione disulfide + H2O + ROH (R12578, EC 1.11.1.27). Catalysed by glutaredoxin/glutathione-dependent peroxiredoxin: E2E27_13065.
* Nitroalkane <=> Nitrite. Ethylnitronate + Oxygen + Reduced FMN <=> Acetaldehyde + Nitrite + FMN + H2O (R00025, EC 1.13.12.16). Catalysed by nitronate monooxygenase: E2E27_12545.
* Peptide <=> L-Proline. Peptide + H2O <=> L-Proline + Peptide (R00135, EC 3.4.11.5). Catalysed by proline iminopeptidase: E2E27_10080.
* 4-Carboxy-4-hydroxy-2-oxoadipate <=> Oxaloacetate. 4-Carboxy-4-hydroxy-2-oxoadipate <=> Oxaloacetate + Pyruvate (R00350, EC 4.1.3.17). Catalysed by 4-hydroxy-4-methyl-2-oxoglutarate aldolase: ligK.
* 4-Hydroxy-2-oxoglutarate <=> Glyoxylate. 4-Hydroxy-2-oxoglutarate <=> Pyruvate + Glyoxylate (R00470, EC 4.1.3.42). Catalysed by 2-dehydro-3-deoxyphosphogluconate aldolase / (4S)-4-hydroxy-2-oxoglutarate aldolase: eda.
* L-Asparagine <=> L-Aspartate. L-Asparagine + H2O <=> L-Aspartate + Ammonia (R00485, EC 3.5.1.1). Catalysed by L-asparaginase: E2E27_15105; L-asparaginase / beta-aspartyl-peptidase: E2E27_00830, E2E27_04555.
* Nitrile <=> Ammonia. Nitrile + 2 H2O <=> Carboxylate + Ammonia (R00540, EC 3.5.5.1). Catalysed by nitrilase: E2E27_10135.
* L-Asparagine <=> L-Aspartate. ATP + L-Aspartate + L-Glutamine + H2O <=> AMP + Diphosphate + L-Asparagine + L-Glutamate (R00578, EC 6.3.5.4). Catalysed by asparagine synthase (glutamine-hydrolysing): E2E27_05475, E2E27_05620, E2E27_10775.
* ITP <=> IMP. ITP + H2O <=> IMP + Diphosphate (R00720, EC 3.6.1.66). Catalysed by XTP/dITP diphosphohydrolase: rdgB; nucleoside triphosphate diphosphatase: mazG.
* ITP <=> IDP. ATP + IDP <=> ADP + ITP (R00722, EC 2.7.4.6). Catalysed by nucleoside-diphosphate kinase: E2E27_08705.
* Ethanol <=> Acetaldehyde. Ethanol + NADP+ <=> Acetaldehyde + NADPH + H+ (R00746, EC 1.1.1.2). Catalysed by alcohol dehydrogenase (NADP+): E2E27_17180.
* Ethanol <=> Acetaldehyde. Ethanol + NAD+ <=> Acetaldehyde + NADH + H+ (R00754, EC 1.1.1.1). Catalysed by S-(hydroxymethyl)glutathione dehydrogenase / alcohol dehydrogenase: E2E27_00425, E2E27_16655.
* Dolichyl phosphate D-mannose <=> GDP-mannose + Dolichyl phosphate. GDP-mannose + Dolichyl phosphate <=> GDP + Dolichyl phosphate D-mannose (R01009, EC 2.4.1.83). Catalysed by dolichol-phosphate mannosyltransferase: E2E27_09375.
* ADP-ribose <=> D-Ribose 5-phosphate. ADP-ribose + H2O <=> AMP + D-Ribose 5-phosphate (R01054, EC 3.6.1.13, 3.6.1.-). Catalysed by ADP-ribose diphosphatase: E2E27_08605.
* Acyl-[acyl-carrier protein] <=> trans-2,3-Dehydroacyl-[acyl-carrier protein]. Acyl-[acyl-carrier protein] + NADP+ <=> trans-2,3-Dehydroacyl-[acyl-carrier protein] + NADPH + H+ (R01404, EC 1.3.1.10). Catalysed by enoyl-[acyl-carrier protein] reductase I: fabI.
* 1,4-beta-D-Xylan <=> D-Xylose. D-Xylose + 1,4-beta-D-Xylan <=> 1,4-beta-D-Xylan + H2O (R01433, EC 3.2.1.37). Catalysed by xylan 1,4-beta-xylosidase: E2E27_07775.
* D-Xylose <=> D-Xylonolactone. D-Xylose + NAD+ <=> D-Xylonolactone + NADH + H+ (R01429, EC 1.1.1.175). Catalysed by D-xylose 1-dehydrogenase: E2E27_07765.
* D-Xylonolactone <=> D-Xylonate. D-Xylonolactone + H2O <=> D-Xylonate (R02427, EC 3.1.1.110). Catalysed by xylono-1,5-lactonase: E2E27_07760.
* D-Xylonate <=> 2-Dehydro-3-deoxy-D-xylonate. D-Xylonate <=> 2-Dehydro-3-deoxy-D-xylonate + H2O (R02429, EC 4.2.1.82). Catalysed by xylonate dehydratase: E2E27_07740, E2E27_08005.
* Cob(I)alamin <=> Cobamide coenzyme. ATP + Cob(I)alamin <=> Triphosphate + Cobamide coenzyme (R01492, EC 2.5.1.17). Catalysed by cob(I)alamin adenosyltransferase: E2E27_02445.
* Deoxycytidine <=> dCMP. dCMP + H2O <=> Deoxycytidine + Orthophosphate (R01664, EC 3.1.3.5, 3.1.3.89). Catalysed by 5'/3'-nucleotidase: surE; 5'-nucleotidase: E2E27_07430.
* Pyridoxal <=> Pyridoxamine. Pyridoxamine + H2O + Oxygen <=> Pyridoxal + Ammonia + Hydrogen peroxide (R01710, EC 1.4.3.5). Catalysed by pyridoxamine 5'-phosphate oxidase: pdxH, E2E27_14265.
* Pyridoxal <=> Pyridoxine. Pyridoxine + Oxygen <=> Pyridoxal + Hydrogen peroxide (R01711, EC 1.4.3.5). Catalysed by pyridoxamine 5'-phosphate oxidase: pdxH, E2E27_14265.
* (R)-S-Lactoylglutathione <=> (R)-Lactate. (R)-S-Lactoylglutathione + H2O <=> Glutathione + (R)-Lactate (R01736, EC 3.1.2.6). Catalysed by hydroxyacylglutathione hydrolase: E2E27_08960, gloB (E2E27_10065).
* O-Acetyl-L-homoserine <=> L-Homoserine. Acetyl-CoA + L-Homoserine <=> CoA + O-Acetyl-L-homoserine (R01776, EC 2.3.1.31). Catalysed by homoserine O-acetyltransferase/O-succinyltransferase: E2E27_00315, E2E27_11055.
* Nicotinamide-beta-riboside <=> Nicotinamide D-ribonucleotide. Nicotinamide D-ribonucleotide + H2O <=> Nicotinamide-beta-riboside + Orthophosphate (R02323, EC 3.1.3.5). Catalysed by 5'/3'-nucleotidase: surE.
* Nicotinamide D-ribonucleotide <=> NAD+. NAD+ + H2O <=> AMP + Nicotinamide D-ribonucleotide (R00103, EC 3.6.1.22, 3.6.1.9). Catalysed by NAD+ diphosphatase: nudC; nucleoside triphosphate diphosphatase: mazG.
* Nicotinamide D-ribonucleotide <=> NAD+. ATP + Nicotinamide D-ribonucleotide <=> Diphosphate + NAD+ (R00137, EC 2.7.7.1, 2.7.7.18). Catalysed by nicotinate-nucleotide adenylyltransferase: E2E27_03450; HTH-type transcriptional regulator, transcriptional repressor of NAD biosynthesis genes: E2E27_01575.
* Nicotinamide D-ribonucleotide <=> Nicotinate D-ribonucleotide. Nicotinamide D-ribonucleotide + H2O <=> Nicotinate D-ribonucleotide + Ammonia (R02322, EC 3.5.1.42). Catalysed by nicotinamide-nucleotide amidase: E2E27_10420, E2E27_11190.
* Nicotinamide-beta-riboside <=> Nicotinamide D-ribonucleotide. ATP + Nicotinamide-beta-riboside <=> ADP + Nicotinamide D-ribonucleotide (R02324, EC 2.7.1.22). Catalysed by HTH-type transcriptional regulator, transcriptional repressor of NAD biosynthesis genes: E2E27_01575.
* Deoxycytidine <=> Deoxyuridine. Deoxycytidine + H2O <=> Deoxyuridine + Ammonia (R02485, EC 3.5.4.5). Catalysed by cytidine deaminase: E2E27_00215.
* Deoxyuridine <=> dUMP. ATP + Deoxyuridine <=> ADP + dUMP (R02099, EC 2.7.1.21). Catalysed by thymidine kinase: E2E27_07950.
* Deoxyuridine <=> dUMP. dUMP + H2O <=> Deoxyuridine + Orthophosphate (R02102, EC 3.1.3.5, 3.1.3.89). Catalysed by 5'/3'-nucleotidase: surE; 5'-nucleotidase: E2E27_07430.
* (R)-S-Lactoylglutathione <=> Methylglyoxal. (R)-S-Lactoylglutathione <=> Glutathione + Methylglyoxal (R02530, EC 4.4.1.5). Catalysed by lactoylglutathione lyase: E2E27_04645, E2E27_06970.
* beta-D-Fructose 6-phosphate <=> alpha-D-Glucose 6-phosphate. alpha-D-Glucose 6-phosphate <=> beta-D-Fructose 6-phosphate (R02740, EC 5.3.1.9). Catalysed by glucose-6-phosphate isomerase: E2E27_13250.
* 3-Oxoacyl-[acyl-carrier protein] <=> (3R)-3-Hydroxyacyl-[acyl-carrier protein]. (3R)-3-Hydroxyacyl-[acyl-carrier protein] + NADP+ <=> 3-Oxoacyl-[acyl-carrier protein] + NADPH + H+ (R02767, EC 1.1.1.100). Catalysed by 3-oxoacyl-[acyl-carrier protein] reductase: E2E27_07575, fabG, E2E27_10455, E2E27_15130.
* (3R)-3-Hydroxyacyl-[acyl-carrier protein] <=> trans-2,3-Dehydroacyl-[acyl-carrier protein]. (3R)-3-Hydroxyacyl-[acyl-carrier protein] <=> trans-2,3-Dehydroacyl-[acyl-carrier protein] + H2O (R10208, EC 4.2.1.59). Catalysed by 3-hydroxyacyl-[acyl-carrier-protein] dehydratase: fabZ.
* UDP-N-acetylmuramoyl-L-alanine <=> UDP-N-acetylmuramoyl-L-alanyl-D-glutamate. ATP + UDP-N-acetylmuramoyl-L-alanine + D-Glutamate <=> ADP + Orthophosphate + UDP-N-acetylmuramoyl-L-alanyl-D-glutamate (R02783, EC 6.3.2.9). Catalysed by UDP-N-acetylmuramoylalanine--D-glutamate ligase: murD (E2E27_15570).
* UDP-N-acetylmuramoyl-L-alanyl-gamma-D-glutamyl-L-lysine <=> UDPMurNAc(oyl-L-Ala-D-gamma-Glu-L-Lys-D-Ala-D-Ala). ATP + UDP-N-acetylmuramoyl-L-alanyl-gamma-D-glutamyl-L-lysine + D-Alanyl-D-alanine <=> ADP + Orthophosphate + UDPMurNAc(oyl-L-Ala-D-gamma-Glu-L-Lys-D-Ala-D-Ala) (R04573, EC 6.3.2.10). Catalysed by UDP-N-acetylmuramoyl-tripeptide--D-alanyl-D-alanine ligase: E2E27_15580.
* UDPMurNAc(oyl-L-Ala-D-gamma-Glu-L-Lys-D-Ala-D-Ala) <=> MurAc(oyl-L-Ala-D-gamma-Glu-L-Lys-D-Ala-D-Ala)-diphospho-undecaprenol. UDPMurNAc(oyl-L-Ala-D-gamma-Glu-L-Lys-D-Ala-D-Ala) + di-trans,poly-cis-Undecaprenyl phosphate <=> UMP + MurAc(oyl-L-Ala-D-gamma-Glu-L-Lys-D-Ala-D-Ala)-diphospho-undecaprenol (R05629, EC 2.7.8.13). Catalysed by phospho-N-acetylmuramoyl-pentapeptide-transferase: E2E27_15575.
* MurAc(oyl-L-Ala-D-gamma-Glu-L-Lys-D-Ala-D-Ala)-diphospho-undecaprenol <=> Undecaprenyl-diphospho-N-acetylmuramoyl-(N-acetylglucosamine)-L-alanyl-gamma-D-glutamyl-L-lysyl-D-alanyl-D-alanine. MurAc(oyl-L-Ala-D-gamma-Glu-L-Lys-D-Ala-D-Ala)-diphospho-undecaprenol + UDP-N-acetyl-alpha-D-glucosamine <=> Undecaprenyl-diphospho-N-acetylmuramoyl-(N-acetylglucosamine)-L-alanyl-gamma-D-glutamyl-L-lysyl-D-alanyl-D-alanine + UDP (R05662, EC 2.4.1.227). Catalysed by UDP-N-acetylglucosamine--N-acetylmuramyl-(pentapeptide) pyrophosphoryl-undecaprenol N-acetylglucosamine transferase: murG.
* XTP <=> Xanthosine 5'-phosphate. XTP + H2O <=> Xanthosine 5'-phosphate + Diphosphate (R02720, EC 3.6.1.66). Catalysed by XTP/dITP diphosphohydrolase: rdgB.
* Pantetheine <=> Pantetheine 4'-phosphate. ATP + Pantetheine <=> ADP + Pantetheine 4'-phosphate (R02971, EC 2.7.1.33). Catalysed by type III pantothenate kinase: E2E27_10960.
* UDP-N-acetylmuramoyl-L-alanine <=> UDP-N-acetylmuramate. ATP + UDP-N-acetylmuramate + L-Alanine <=> ADP + Orthophosphate + UDP-N-acetylmuramoyl-L-alanine (R03193, EC 6.3.2.8). Catalysed by UDP-N-acetylmuramate--alanine ligase: E2E27_10240, E2E27_15555.
* 3'-AMP <=> Adenosine. 3'-AMP + H2O <=> Adenosine + Orthophosphate (R01562, EC 3.1.3.6). Catalysed by 5'/3'-nucleotidase: surE.
* 3'-UMP <=> Uridine. 3'-UMP + H2O <=> Uridine + Orthophosphate (R01877, EC 3.1.3.6). Catalysed by 5'/3'-nucleotidase: surE.
* Carbamate <=> Carbamoyl phosphate. ATP + Carbamate <=> ADP + Carbamoyl phosphate (R01395, EC 6.3.5.5). Catalysed by carbamoyl-phosphate synthase large subunit: carB; carbamoyl-phosphate synthase small subunit: carA.
* D-Allose 6-phosphate <=> D-Allulose 6-phosphate (R09030, EC 5.3.1.6). Catalysed by ribose 5-phosphate isomerase B: rpiB.
* L-Selenocysteine <=> L-Alanine + Hydrogen selenide. L-Selenocysteine + Reduced acceptor <=> Hydrogen selenide + L-Alanine + Acceptor (R03599, EC 4.4.1.16). Catalysed by cysteine desulfurase / selenocysteine lyase: E2E27_03860.
* Phylloquinone <=> Phylloquinol. Phylloquinone + NADH + H+ <=> Phylloquinol + NAD+ (R03816, EC 1.6.5.2). Catalysed by NAD(P)H dehydrogenase (quinone): wrbA.
* Glutaminyl-tRNA <=> L-Glutamyl-tRNA(Gln). Glutaminyl-tRNA + L-Glutamate + Orthophosphate + ADP <=> L-Glutamyl-tRNA(Gln) + L-Glutamine + ATP + H2O (R03905, EC 6.3.5.7). Catalysed by aspartyl-tRNA(Asn)/glutamyl-tRNA(Gln) amidotransferase subunit A: gatA (E2E27_07080); aspartyl-tRNA(Asn)/glutamyl-tRNA(Gln) amidotransferase subunit B: gatB (E2E27_07090); aspartyl-tRNA(Asn)/glutamyl-tRNA(Gln) amidotransferase subunit C: gatC (E2E27_07075).
* 3'-CMP <=> Cytidine. 3'-CMP + H2O <=> Cytidine + Orthophosphate (R02370, EC 3.1.3.6). Catalysed by 5'/3'-nucleotidase: surE.
* 3-Hydroxyisovaleryl-CoA <=> 3-Methylcrotonyl-CoA. 3-Hydroxyisovaleryl-CoA <=> 3-Methylcrotonyl-CoA + H2O (R04137, EC 4.2.1.17). Catalysed by enoyl-CoA hydratase: E2E27_01480.
* alpha-D-Galactosyl-(1->4)-beta-D-galactosyl-(1->4)-beta-D-glucosyl-(1<->1)-ceramide <=> Lactosylceramide. alpha-D-Galactosyl-(1->4)-beta-D-galactosyl-(1->4)-beta-D-glucosyl-(1<->1)-ceramide + H2O <=> D-Galactose + Lactosylceramide (R03618, EC 3.2.1.22). Catalysed by alpha-galactosidase: E2E27_06070.
* (2S,3S)-3-Hydroxy-2-methylbutanoyl-CoA <=> 2-Methylbut-2-enoyl-CoA. (2S,3S)-3-Hydroxy-2-methylbutanoyl-CoA <=> 2-Methylbut-2-enoyl-CoA + H2O (R04204, EC 4.2.1.17). Catalysed by enoyl-CoA hydratase: E2E27_01480.
* 2-Methylbut-2-enoyl-CoA <=> (S)-2-Methylbutanoyl-CoA. (S)-2-Methylbutanoyl-CoA + Acceptor <=> 2-Methylbut-2-enoyl-CoA + Reduced acceptor (R03172, EC 1.3.8.7). Catalysed by acyl-CoA dehydrogenase: E2E27_00485, E2E27_07570, E2E27_11115, E2E27_16650.
* 2-Pyrone-4,6-dicarboxylate <=> (1E)-4-Oxobut-1-ene-1,2,4-tricarboxylate. 2-Pyrone-4,6-dicarboxylate + H2O <=> (1E)-4-Oxobut-1-ene-1,2,4-tricarboxylate (R04277, EC 3.1.1.57). Catalysed by 2-pyrone-4,6-dicarboxylate lactonase: E2E27_18085.
* (1E)-4-Oxobut-1-ene-1,2,4-tricarboxylate <=> (1E,3E)-4-Hydroxybuta-1,3-diene-1,2,4-tricarboxylate (R07839, EC 5.3.2.8). Catalysed by 4-oxalomesaconate tautomerase: E2E27_18090.
* 4-Carboxy-4-hydroxy-2-oxoadipate <=> (1E)-4-Oxobut-1-ene-1,2,4-tricarboxylate. 4-Carboxy-4-hydroxy-2-oxoadipate <=> (1E)-4-Oxobut-1-ene-1,2,4-tricarboxylate + H2O (R04478, EC 4.2.1.83). Catalysed by 4-oxalmesaconate hydratase: E2E27_18110.
* Phenylpropanoate <=> cis-3-(Carboxy-ethyl)-3,5-cyclo-hexadiene-1,2-diol. Phenylpropanoate + Oxygen + NADH + H+ <=> cis-3-(Carboxy-ethyl)-3,5-cyclo-hexadiene-1,2-diol + NAD+ (R06782, EC 1.14.12.19). Catalysed by 3-phenylpropionate/trans-cinnamate dioxygenase ferredoxin reductase component: E2E27_02890.
* L-Selenocystathionine <=> Selenohomocysteine. L-Selenocystathionine + H2O <=> Selenohomocysteine + Ammonia + Pyruvate (R04941, EC 4.4.1.13). Catalysed by cysteine-S-conjugate beta-lyase: metC.
* Selenohomocysteine <=> L-Selenomethionine. Selenohomocysteine + 5-Methyltetrahydropteroyltri-L-glutamate <=> L-Selenomethionine + Tetrahydropteroyltri-L-glutamate (R09365, EC 2.1.1.13, 2.1.1.14). Catalysed by 5-methyltetrahydrofolate--homocysteine methyltransferase: E2E27_06095, metH; 5-methyltetrahydropteroyltriglutamate--homocysteine methyltransferase: E2E27_06215.
* L-Selenomethionine <=> Methaneselenol. L-Selenomethionine + H2O <=> Methaneselenol + Ammonia + 2-Oxobutanoate (R04770, EC 4.4.1.11). Catalysed by methionine-gamma-lyase: E2E27_16475.
* L-Selenomethionine <=> Selenomethionyl-tRNA(Met). ATP + L-Selenomethionine + tRNA(Met) <=> AMP + Diphosphate + Selenomethionyl-tRNA(Met) (R04773, EC 6.1.1.10). Catalysed by methionyl-tRNA synthetase: E2E27_11260.
* Guanosine 3'-phosphate <=> Guanosine. Guanosine 3'-phosphate + H2O <=> Guanosine + Orthophosphate (R02148, EC 3.1.3.6). Catalysed by 5'/3'-nucleotidase: surE.
* trans-3-Chloroallyl aldehyde <=> trans-3-Chloro-2-propene-1-ol. trans-3-Chloro-2-propene-1-ol + NAD+ <=> trans-3-Chloroallyl aldehyde + NADH + H+ (R05233, EC 1.1.1.1). Catalysed by S-(hydroxymethyl)glutathione dehydrogenase / alcohol dehydrogenase: E2E27_00425, E2E27_16655.
* cis-3-Chloroallyl aldehyde <=> cis-3-Chloro-2-propene-1-ol. cis-3-Chloro-2-propene-1-ol + NAD+ <=> cis-3-Chloroallyl aldehyde + NADH + H+ (R05234, EC 1.1.1.1). Catalysed by S-(hydroxymethyl)glutathione dehydrogenase / alcohol dehydrogenase: E2E27_00425, E2E27_16655.
* Chloroacetic acid <=> Glycolate. Chloroacetic acid + H2O <=> Glycolate + Hydrochloric acid (R05287, EC 3.8.1.2). Catalysed by 2-haloacid dehalogenase: E2E27_17195.
* Adipyl-CoA <=> 5-Carboxy-2-pentenoyl-CoA. Adipyl-CoA + FAD <=> 5-Carboxy-2-pentenoyl-CoA + FADH2 (R06943, EC 1.3.99.-). Catalysed by acyl-CoA dehydrogenase: E2E27_01880.
* cis-2-Chloro-4-carboxymethylenebut-2-en-1,4-olide <=> 2-Chloromaleylacetate. cis-2-Chloro-4-carboxymethylenebut-2-en-1,4-olide + H2O <=> 2-Chloromaleylacetate (R05511, EC 3.1.1.45). Catalysed by carboxymethylenebutenolidase: E2E27_03230.
* L-Allothreonine <=> Glycine. L-Allothreonine <=> Glycine + Acetaldehyde (R06171, EC 4.1.2.48). Catalysed by threonine aldolase: E2E27_04280.
* 4-Fluoromuconolactone <=> 2-Maleylacetate. 4-Fluoromuconolactone + H2O <=> 2-Maleylacetate + Hydrofluoric acid (R08121, EC 3.1.1.45). Catalysed by carboxymethylenebutenolidase: E2E27_03230.
* Chlorophyll b <=> Chlorophyllide b. Chlorophyllide b + Phytyl diphosphate <=> Chlorophyll b + Diphosphate (R09067, EC 2.5.1.62). Catalysed by chlorophyll/bacteriochlorophyll a synthase: chlG.
* Linamarin <=> Acetone cyanohydrin. Linamarin + H2O <=> Acetone cyanohydrin + beta-D-Glucose (R10040, EC 3.2.1.21). Catalysed by beta-glucosidase: E2E27_07720, E2E27_07725, E2E27_07790, E2E27_09205, bglX.
* (S)-2-Aminobutanoate <=> 2-Oxobutanoate. (S)-2-Aminobutanoate + 2-Oxoglutarate <=> 2-Oxobutanoate + L-Glutamate (R10991, EC 2.6.1.42). Catalysed by branched-chain amino acid aminotransferase: E2E27_09335.
* (S)-2-Aminobutanoate <=> gamma-L-Glutamyl-L-2-aminobutyrate. ATP + L-Glutamate + (S)-2-Aminobutanoate <=> ADP + Orthophosphate + gamma-L-Glutamyl-L-2-aminobutyrate (R10993, EC 6.3.2.2). Catalysed by glutamate---cysteine ligase: E2E27_14345.
* gamma-L-Glutamyl-L-2-aminobutyrate <=> Ophthalmate. ATP + gamma-L-Glutamyl-L-2-aminobutyrate + Glycine <=> ADP + Orthophosphate + Ophthalmate (R10994, EC 6.3.2.3). Catalysed by glutathione synthase: gshB.
* Acyl-[acyl-carrier protein] <=> Acyl phosphate. Acyl-[acyl-carrier protein] + Orthophosphate <=> Acyl phosphate + Acyl-carrier protein (R12240, EC 2.3.1.274). Catalysed by phosphate acyltransferase: plsX (E2E27_08975).
* Daidzin <=> Daidzein. Daidzin + H2O <=> Daidzein + beta-D-Glucose (R13051, EC 3.2.1.21). Catalysed by beta-glucosidase: E2E27_07720, E2E27_07725, E2E27_07790, E2E27_09205, bglX.
* Acyl-[acyl-carrier protein] + Malonyl-[acyl-carrier protein] <=> 3-Oxoacyl-[acyl-carrier protein] + CO2 + Acyl-carrier protein (R02768, EC 2.3.1.179). Catalysed by 3-oxoacyl-[acyl-carrier-protein] synthase II: fabF.
* Magnesium protoporphyrin monomethyl ester + S-Adenosyl-L-methionine + H2O <=> 13(1)-Hydroxy-magnesium-protoporphyrin IX 13-monomethyl ester + 5'-Deoxyadenosine + L-Methionine (R06268, EC 1.21.98.3). Catalysed by anaerobic magnesium-protoporphyrin IX monomethyl ester cyclase: bchE (E2E27_00525), bchE (E2E27_01125).
* 13(1)-Hydroxy-magnesium-protoporphyrin IX 13-monomethyl ester + S-Adenosyl-L-methionine <=> 13(1)-Oxo-magnesium-protoporphyrin IX 13-monomethyl ester + 5'-Deoxyadenosine + L-Methionine (R06269, EC 1.21.98.3). Catalysed by anaerobic magnesium-protoporphyrin IX monomethyl ester cyclase: bchE.
* 13(1)-Oxo-magnesium-protoporphyrin IX 13-monomethyl ester + S-Adenosyl-L-methionine <=> Divinylprotochlorophyllide + 5'-Deoxyadenosine + L-Methionine (R06270, EC 1.21.98.3). Catalysed by anaerobic magnesium-protoporphyrin IX monomethyl ester cyclase: bchE.

## Other genes on the map
* ccoN (E2E27_15985): cytochrome-c oxidase, cbb3-type subunit I [K00404; EC 7.1.1.9]
* ccoO (E2E27_15990): cytochrome-c oxidase, cbb3-type subunit II [K00405]
* ccoP (E2E27_16000): cytochrome-c oxidase, cbb3-type subunit III [K00406]
* E2E27_15995: cbb3-type cytochrome c oxidase subunit 3 [K00407]
* petA (E2E27_04255): ubiquinol-cytochrome c reductase iron-sulfur subunit [K00411; EC 7.1.1.8]
* E2E27_04250: cytochrome b/b6 [K00412]
* E2E27_04245: cytochrome c1 [K00413]
* E2E27_10040: F0F1 ATP synthase subunit A [K02108]
* E2E27_10050: ATPase [K02109]
* E2E27_10055: hypothetical protein [K02109]
* E2E27_10045: F0F1 ATP synthase subunit C [K02110]
* E2E27_08810: F0F1 ATP synthase subunit alpha [K02111; EC 7.1.2.2, 7.2.2.1]
* atpD (E2E27_08800): F0F1 ATP synthase subunit beta [K02112; EC 7.1.2.2, 7.2.2.1]
* E2E27_08815: F0F1 ATP synthase subunit delta [K02113]
* E2E27_08795: ATP synthase F1 subunit epsilon [K02114]
* E2E27_08805: F0F1 ATP synthase subunit gamma [K02115]
* E2E27_14495: cytochrome c oxidase assembly protein [K02258]
* ctaD (E2E27_14505): cytochrome c oxidase subunit I [K02274; EC 7.1.1.9]
* coxB (E2E27_14510): cytochrome c oxidase subunit II [K02275; EC 7.1.1.9]
* E2E27_14490: cytochrome c oxidase subunit 3 [K02276; EC 7.1.1.9]
* E2E27_15590: penicillin-binding protein 2 [K03587; EC 3.4.16.4]
* mtgA (E2E27_06895): monofunctional biosynthetic peptidoglycan transglycosylase [K03814; EC 2.4.99.28]
* E2E27_14040: NAD(P)/FAD-dependent oxidoreductase [K03885; EC 1.6.5.9]
* E2E27_00285: PBP1A family penicillin-binding protein [K05366; EC 2.4.99.28, 3.4.16.4]
* E2E27_10825: penicillin-binding protein [K05366; EC 2.4.99.28, 3.4.16.4]
* E2E27_14565: penicillin-binding protein [K05366; EC 2.4.99.28, 3.4.16.4]
* mrdA (E2E27_11745): penicillin-binding protein 2 [K05515; EC 3.4.16.4]
* E2E27_11275: D-alanyl-D-alanine carboxypeptidase [K07258; EC 3.4.16.4]
* E2E27_00785: cytochrome c family protein [K08738]
* E2E27_07145: cytochrome c family protein [K08738]
* E2E27_16245: alpha-glucosidase [K15922; EC 3.2.1.199]
* E2E27_16230: LLM class flavin-dependent oxidoreductase [K26058; EC 1.14.14.181]
* E2E27_15480: NAD(P)-dependent oxidoreductase [K28561; EC 1.-.-.-]
* E2E27_12515: alpha-hydroxy-acid oxidizing protein [K29125; EC 1.1.5.15]

This pathway is Metabolic pathways - Porphyrobacter sp. YT40.
KEGG pathway pot01100

## Modules complete in this genome
* Valine/isoleucine biosynthesis, pyruvate => valine / 2-oxobutanoate => isoleucine (M00019)
* Serine biosynthesis, glycerate-3P => serine (M00020)
* Cysteine biosynthesis, serine => cysteine (M00021)
* Shikimate pathway, phosphoenolpyruvate + erythrose-4P => chorismate (M00022)
* Tryptophan biosynthesis, chorismate => tryptophan (M00023)
* Phenylalanine biosynthesis, chorismate => phenylpyruvate => phenylalanine (M00024)
* Tetrahydrofolate biosynthesis, GTP => THF (M00126)
* Histidine biosynthesis, PRPP => histidine (M00026)
* Ornithine biosynthesis, glutamate => ornithine (M00028)
* De novo purine biosynthesis, PRPP + glutamine => IMP (M00048)
* Adenine ribonucleotide biosynthesis, IMP => ADP,ATP (M00049)
* Guanine ribonucleotide biosynthesis, IMP => GDP,GTP (M00050)
* Pyrimidine ribonucleotide biosynthesis, UMP => UDP/UTP,CDP/CTP (M00052)
* Cytochrome c oxidase, cbb3-type (M00156)
* Deoxyribonucleotide biosynthesis, ADP/GDP/CDP/UDP => dATP/dGTP/dCTP/dUTP (M00053)
* Tyrosine biosynthesis, chorismate => arogenate => tyrosine (M00040)
* beta-Oxidation, acyl-CoA synthesis (M00086)
* Glucuronate degradation, glucuronate => pyruvate + glyceraldehyde-3P (M00061)
* NADH:quinone oxidoreductase, prokaryotes (M00144)
* Succinate dehydrogenase, prokaryotes (M00149)
* Citrate cycle, first carbon oxidation, oxaloacetate => 2-oxoglutarate (M00010)
* Citrate cycle, second carbon oxidation, 2-oxoglutarate => oxaloacetate (M00011)
* Glyoxylate cycle (M00012)
* Glycolysis, core module involving three-carbon compounds (M00002)
* Gluconeogenesis, oxaloacetate => fructose-6P (M00003)
* PRPP biosynthesis, ribose-5P => PRPP (M00005)
* NAD biosynthesis, aspartate => quinolinate => NAD (M00115)
* Glutathione biosynthesis, glutamate => glutathione (M00118)
* Pentose phosphate pathway, non-oxidative phase, fructose-6P => ribose-5P (M00007)
* Entner-Doudoroff pathway, glucose-6P => glyceraldehyde-3P + pyruvate (M00008)
* Citrate cycle (TCA cycle, Krebs cycle) (M00009)
* Proline biosynthesis, glutamate => proline (M00015)
* Lysine biosynthesis, succinyl-DAP pathway, aspartate => lysine (M00016)
* Threonine biosynthesis, aspartate => homoserine => threonine (M00018)
* Coenzyme A biosynthesis, pantothenate => CoA (M00120)
* Lycopene biosynthesis, geranylgeranyl-PP => lycopene (M00097)
* Propanoyl-CoA metabolism, propanoyl-CoA => succinyl-CoA (M00741)
* Cytochrome bc1 complex respiratory unit (M00151)
* Cytochrome c oxidase, prokaryotes (M00155)
* UDP-Glc biosynthesis, Glc => UDP-Glc (M00549)
* Glycine cleavage system (M00621)
* Isoleucine biosynthesis, threonine => 2-oxobutanoate => isoleucine (M00570)
* F-type ATPase, prokaryotes and chloroplasts (M00157)
* Leucine biosynthesis, 2-oxoisovalerate => 2-oxoisocaproate (M00432)
* Fatty acid biosynthesis, initiation (M00082)
* Fatty acid biosynthesis, elongation (M00083)
* CAM (Crassulacean acid metabolism), dark (M00168)
* Pyruvate oxidation, pyruvate => acetyl-CoA (M00307)
* Phosphatidylethanolamine (PE) biosynthesis, PA => PS => PE (M00093)
* CAM (Crassulacean acid metabolism), light (M00169)
* Arginine biosynthesis, ornithine => arginine (M00844)
* Glycogen degradation, glycogen => glucose-6P (M00855)
* dTDP-L-Rha biosynthesis, Glc-1P => dTDP-L-Rha (M00793)
* Glycogen biosynthesis, glucose-1P => glycogen/starch (M00854)
* Lipoic acid biosynthesis, plants and bacteria, octanoyl-ACP => dihydrolipoyl-E2/H (M00881)
* Molybdenum cofactor biosynthesis, GTP => molybdenum cofactor (M00880)
* Pyrimidine deoxyribonucleotide biosynthesis, UDP => dTTP (M00938)
* Proline degradation, proline => glutamate (M00970)
* UDP-GlcNAc biosynthesis, prokaryotes, Fru-6P => UDP-GlcNAc (M00909)
* Adenine ribonucleotide degradation, AMP => Urate (M00958)
* UDP-MurNAc biosynthesis, Fru-6P => UDP-MurNAc (M00995)
* Spirilloxanthin biosynthesis, bacteria, lycopene => spirilloxanthin (M01039)
* UDP-GlcA/GalA biosynthesis, UDP-Glc => UDP-GlcA => UDP-GalA (M00999)
* UDP-ManNAcA biosynthesis, UDP-GlcNAc => UDP-ManNAcA (M01014)
* Astaxanthin biosynthesis, beta-carotene => astaxanthin (M01044)
* Zeaxanthin biosynthesis, lycopene => beta-carotene => zeaxanthin (M01045)
* GDP-Man biosynthesis, Fru-6P => GDP-Man (M01000)

## Related pathways
* Glycolysis / Gluconeogenesis; Citrate cycle (TCA cycle); Pentose phosphate pathway; Pentose and glucuronate interconversions; Fructose and mannose metabolism; Galactose metabolism; Ascorbate and aldarate metabolism; Fatty acid biosynthesis; Fatty acid degradation; Ubiquinone and other terpenoid-quinone biosynthesis; Oxidative phosphorylation; Arginine biosynthesis; Purine metabolism; Pyrimidine metabolism; Alanine, aspartate and glutamate metabolism; Glycine, serine and threonine metabolism; Monobactam biosynthesis; Cysteine and methionine metabolism; Valine, leucine and isoleucine degradation; Valine, leucine and isoleucine biosynthesis; Lysine biosynthesis; Lysine degradation; Arginine and proline metabolism; Carbapenem biosynthesis; Histidine metabolism; Tyrosine metabolism; Phenylalanine metabolism; Chlorocyclohexane and chlorobenzene degradation; Benzoate degradation; Fluorobenzoate degradation; Tryptophan metabolism; Phenylalanine, tyrosine and tryptophan biosynthesis; Novobiocin biosynthesis; beta-Alanine metabolism; Taurine and hypotaurine metabolism; Selenocompound metabolism; Cyanoamino acid metabolism; D-Amino acid metabolism; Glutathione metabolism; Starch and sucrose metabolism; Other types of O-glycan biosynthesis; Mannose type O-glycan biosynthesis; Amino sugar and nucleotide sugar metabolism; Streptomycin biosynthesis; Polyketide sugar unit biosynthesis; Acarbose and validamycin biosynthesis; O-Antigen nucleotide sugar biosynthesis; Exopolysaccharide biosynthesis; Peptidoglycan biosynthesis; Teichoic acid biosynthesis; Glycerolipid metabolism; Inositol phosphate metabolism; Glycerophospholipid metabolism; Sphingolipid metabolism; Pyruvate metabolism; Toluene degradation; Polycyclic aromatic hydrocarbon degradation; Chloroalkane and chloroalkene degradation; Naphthalene degradation; Aminobenzoate degradation; Glyoxylate and dicarboxylate metabolism; Nitrotoluene degradation; Propanoate metabolism; Styrene degradation; Butanoate metabolism; C5-Branched dibasic acid metabolism; One carbon pool by folate; Methane metabolism; Carbon fixation by Calvin cycle; Other carbon fixation pathways; Thiamine metabolism; Riboflavin metabolism; Vitamin B6 metabolism; Nicotinate and nicotinamide metabolism; Pantothenate and CoA biosynthesis; Biotin metabolism; Lipoic acid metabolism; Folate biosynthesis; Atrazine degradation; Porphyrin metabolism; Terpenoid backbone biosynthesis; Limonene degradation; Carotenoid biosynthesis; Pinene, camphor and geraniol degradation; Nitrogen metabolism; Sulfur metabolism; Caprolactam degradation; Degradation of flavonoids; Steroid degradation; Biosynthesis of various plant secondary metabolites; Biosynthesis of unsaturated fatty acids
